Generated by homology with MetaCyc database (JunGeng/Microbiota-D3): UDP-N-acetyl-D-glucosamine biosynthesis I
Organism: Pyramidobacter piscolens W5455
5 reactions and 4 genes.

reaction | equation | compartment | EC | gene rule | PMID
phosphohexose isomerase;phosphoglucose isomerase;glucose-6-phosphate isomerase;Glucose-6-phosphate isomerase;glucose 6-phosphate isomerase | D-glucose-6-phosphate <-> beta-D-fructofuranose 6-phosphate | system | 5.3.1.9 | WP_009166115.1 | -
glutamine:fructose-6-phosphate amidotransferase;D-glucosamine-6-phosphate synthase;glutaminemdashfructose-6-phosphate transaminase;glucosamine:fructose-6-phosphate aminotransferase;L-glutaminemdashD-fructose-6-phosphate aminotransferase;glucosamine-fructose-6-phosphate aminotransferase | beta-D-fructofuranose 6-phosphate + L-glutamine <-> D-Glucosamine phosphate + L-glutamate | system | 2.6.1.16 | WP_009164921.1 | -
phosphoglucosamine mutase | D-Glucosamine phosphate <-> alpha-D-glucosamine 1-phosphate | system | 5.4.2.10 | WP_009164920.1 | -
glucosamine-1-phosphate N-acetyltransferase;glucosamine-1-phosphate acetyltransferase | acetyl-CoA + alpha-D-glucosamine 1-phosphate -> coenzyme A + N-acetyl-alpha-D-glucosamine 1-phosphate + H+ | system | 2.3.1.157 | WP_009166176.1 | -
UDP-N-acetylglucosamine pyrophosphorylase;N-acetylglucosamine-1-phosphate uridylyltransferase;N-acetylglucosamine-1-phosphate uridyltransferase;UDP-N-acetylglucosamine diphosphorylase | N-acetyl-alpha-D-glucosamine 1-phosphate + H+ + UTP -> diphosphate + UDP-N-acetyl-alpha-D-glucosamine | system | 2.7.7.23 | WP_009166176.1 | -